One subsystem of 119856.8 (emmamglass/PATHGENN), a genome-scale metabolic model of Francisella tularensis subsp. tularensis: 14 reactions and 17 genes.
The model file names no subsystems; reactions are grouped by the subsystem or pathway that their identifiers have in BiGG, VMH, KEGG or MetaCyc, so a group may be only a fragment of its pathway.
The model names genes by KEGG entries, such as ftw:FTW_1637. These are probably homologs, not this organism's own genes.

- H2O + UDP-2,3-bis(3-hydroxytetradecanoyl)glucosamine → 2 H+ + UMP + Lipid X in the cytosol. Udp-2,3-Diacylglucosamine Pyrophosphatase (EC 3.6.1.54), encoded by ftw:FTW_1637.
- UDP-2,3-bis(3-hydroxytetradecanoyl)glucosamine + Lipid X ⇌ Lipid A disaccharide + UDP in the cytosol. Udp-2,3-Bis(3-Hydroxytetradecanoyl)Glucosamine:2,3-Bis-(3-Hydroxytetradecanoyl)-Alpha-D-Glucosaminyl-1-Phosphate 2,3-Bis(3-Hydroxytetradecanoyl)-Glucosaminyltransferase (EC 2.4.1.182), encoded by ftd:AS84_1023 or bacc:BRDCF_p905.
- ATP + Lipid A disaccharide ⇌ ADP + H+ + Lipid IV(A) in the cytosol. Lipid-A 4'-Kinase (EC 2.7.1.130), encoded by nst:Nstercoris_02039 or fty:CH70_308.
- CMP-KDO + Lipid IV(A) ⇌ KDO-lipid IV(A) + CMP + H+ in the cytosol. Cmp-3-Deoxy-D-Manno-Oct-2-Ulosonate:Lipid Iva 3-Deoxy-D-Manno-Oct-2-Ulosonate Transferase (EC 2.4.99.12), encoded by ftu:FTT_1561.
- KDO-lipid IV(A) + CMP-KDO ⇌ kdo2-lipid iva + CMP + H+ in the cytosol. Cmp-3-Deoxy-D-Manno-Oct-2-Ulosonate:(Kdo)-Lipid Iva 3-Deoxy-D-Manno-Oct-2-Ulosonate Transferase (EC 2.4.99.13), encoded by ftu:FTT_1561.
- kdo2-lipid iva + Dodecanoyl-ACP ⇌ Lauroyl-KDO2-lipid IV(A) + ACP in the cytosol. LAUROYLACYLTRAN-RXN (EC 2.3.1.-, 2.3.1.241), encoded by ftn:FTN_0072 or ftu:FTT_0231c.
- UDP-2,3-bis(3-hydroxytetradecanoyl)glucosamine + ACP ⇌ UDP-3-O-(beta-hydroxymyristoyl)-D-glucosamine + HMA in the cytosol. (3R)-3-Hydroxymyristoyl-[Acyl-Carrier Protein]:Udp-3-O-[(3R)-3-Hydroxymyristoyl]-Alpha-D-Glucosamine N-Acetyltransferase (EC 2.3.1.191), encoded by ftn:FTN_1480 or ftn:FTN_0200.
- UDP-3-O-(beta-hydroxymyristoyl)-N-acetylglucosamine + H2O ⇌ UDP-3-O-(beta-hydroxymyristoyl)-D-glucosamine + Acetate in the cytosol. LpxC deacetylase (EC 3.5.1.108), encoded by ftd:AS84_549.
- UDP-N-acetylglucosamine + H+ + HMA ⇌ UDP-3-O-(beta-hydroxymyristoyl)-N-acetylglucosamine + ACP in the cytosol. (R)-3-Hydroxytetradecanoly-[Acyl-Carrier-Protein]:Udp-N-Acetyl-Glucosamine 3-O-(3-Hydroxytetradecanoyl)Transferase (EC 2.3.1.129), encoded by ftn:FTN_1478.
- D-Arabinose5-phosphate + H2O + Phosphoenolpyruvate → 3-Deoxy-D-manno-octulosonate8-phosphate + Phosphate in the cytosol. 2-Dehydro-3-deoxy-D-octonate-8-phosphate (EC 2.5.1.55, 4.1.2.16), encoded by ftq:RO31_0798.
- H2O + 3-Deoxy-D-manno-octulosonate8-phosphate → Phosphate + KDO in the cytosol. 3-Deoxy-Manno-Octulosonate-8-Phosphatase (EC 3.1.3.45), encoded by ftd:AS84_1673.
- CTP + KDO → CMP-KDO + PPi + H+ in the cytosol. CTP:3-deoxy-D-manno-octulosonate cytidylyltransferase (EC 2.7.7.38), encoded by ftn:FTN_0683 or lyj:FKV23_08795.
- Sedoheptulose7-phosphate ⇌ D-Glycero-D-manno-heptose7-phosphate in the cytosol. sedoheptulose 7-phosphate isomerase (EC 5.3.1.28), encoded by ftu:FTT_1681c.
- Sedoheptulose7-phosphate ⇌ (5R)-5-[(1R)-1-hydroxy-2-(phosphonatooxy)ethyl]-alpha-D-lyxopyranose in the cytosol. D-glycero-alpha-D-manno-heptose 7-phosphate aldose-ketose-isomerase (EC 5.3.1.28), encoded by ftu:FTT_1681c.

Subsystem: Lipopolysaccharide biosynthesis